# Phosphatidylcholine Biosynthesis PC(18:1(11Z)/24:1(15Z)) (SMP0086920, PW087939)

Organism: Rattus norvegicus
Category: Metabolite Pathway / Metabolic
Propagated by homology from PW015289

## Steps
1. PS(18:1(11Z)/24:1(15Z)) => Carbon dioxide + PE(18:1(11Z)/24:1(15Z)); catalysed by Phosphatidylserine decarboxylase proenzyme, mitochondrial (Pisd)
2. Transport: PE(18:1(11Z)/24:1(15Z)) [Endoplasmic Reticulum Membrane] => PE(18:1(11Z)/24:1(15Z)) [Mitochondrial membrane]
3. Transport: PE(18:1(11Z)/24:1(15Z)) [Mitochondrial Inner Membrane] => PE(18:1(11Z)/24:1(15Z)) [Mitochondrial membrane]
4. PE(18:1(11Z)/24:1(15Z)) + S-Adenosylmethionine => S-Adenosylhomocysteine + PE-NMe(18:1(11Z)/24:1(15Z)); catalysed by Phosphatidylethanolamine N-methyltransferase (Pemt)
5. PE-NMe(18:1(11Z)/24:1(15Z)) + S-Adenosylmethionine => PE-NMe2(18:1(11Z)/24:1(15Z)) + S-Adenosylhomocysteine; catalysed by Phosphatidylethanolamine N-methyltransferase (Pemt); EC 2.1.1.71
6. PE-NMe2(18:1(11Z)/24:1(15Z)) + S-Adenosylmethionine => S-Adenosylhomocysteine + PC(18:1(11Z)/24:1(15Z)); catalysed by Phosphatidylethanolamine N-methyltransferase (Pemt); EC 2.1.1.71
7. Transport: PC(18:1(11Z)/24:1(15Z)) [Endoplasmic Reticulum Membrane] => PC(18:1(11Z)/24:1(15Z)) [Mitochondrial membrane]
8. Ethanolamine + Adenosine triphosphate => Adenosine diphosphate + Hydrogen Ion + O-Phosphoethanolamine; catalysed by Choline/ethanolamine kinase (Chka); EC 2.7.1.82
9. Cytidine triphosphate + O-Phosphoethanolamine => CDP-Ethanolamine + Pyrophosphate; catalysed by Ethanolamine-phosphate cytidylyltransferase (Pcyt2); EC 2.7.7.14
10. CDP-Ethanolamine + DG(18:1(11Z)/24:1(15Z)/0:0) => Cytidine monophosphate + PE(18:1(11Z)/24:1(15Z)); catalysed by Cholinephosphotransferase 1 (Chpt1)
11. Choline + Adenosine triphosphate => Adenosine diphosphate + Phosphorylcholine; catalysed by Choline/ethanolamine kinase (Chka)
12. Cytidine triphosphate + Phosphorylcholine => CDP-Choline + Pyrophosphate; catalysed by Choline-phosphate cytidylyltransferase (Pcyt1a); EC 2.7.7.15
13. CDP-Choline + DG(18:1(11Z)/24:1(15Z)/0:0) => Cytidine monophosphate + Hydrogen Ion + PC(18:1(11Z)/24:1(15Z)); catalysed by Cholinephosphotransferase 1 (Chpt1)

## Proteins
Phosphatidylethanolamine N-methyltransferase (Pemt, Q08388); Phosphatidylserine decarboxylase proenzyme, mitochondrial (Pisd, D3ZAW2); Choline-phosphate cytidylyltransferase A (Pcyt1a, P19836); Ethanolamine-phosphate cytidylyltransferase (Pcyt2, O88637); Choline kinase alpha (Chka, Q01134); Cholinephosphotransferase 1 (Chpt1, Q66H21)

## Metabolites
Adenosine diphosphate; Adenosine triphosphate; CDP-Choline; CDP-Ethanolamine; Carbon dioxide; Choline; Cytidine monophosphate; Cytidine triphosphate; DG(18:1(11Z)/24:1(15Z)/0:0); Ethanolamine; Hydrogen Ion; O-Phosphoethanolamine; PC(18:1(11Z)/24:1(15Z)); PE(18:1(11Z)/24:1(15Z)); PE-NMe(18:1(11Z)/24:1(15Z)); PE-NMe2(18:1(11Z)/24:1(15Z)); PS(18:1(11Z)/24:1(15Z)); Phosphorylcholine; Pyrophosphate; S-Adenosylhomocysteine; S-Adenosylmethionine

## Summary
Phosphatidylcholines (PC) are a class of phospholipids that incorporate a phosphocholine headgroup into a diacylglycerol backbone. They are the most abundant phospholipid in eukaryotic cell membranes and has both structural and signalling roles. In eukaryotes, there exist two phosphatidylcholine biosynthesis pathways: the Kennedy pathway and the methylation pathway. The Kennedy pathway begins with the direct phosphorylation of free choline into phosphocholine followed by conversion into CDP-choline and subsequently phosphatidylcholine. It is the major synthesis route in animals. The methylation pathway involves the 3 successive methylations of phosphatidylethanolamine to form phosphatidylcholine. The first reaction of the Kennedy pathway involves the cytosol-localized enzyme choline/ethanolamine kinase catalyzing the conversion of choline into phosphocholine. Second, choline-phosphate cytidylyltransferase, localized to the endoplasmic reticulum membrane, catalyzes the conversion of phosphocholine to CDP-choline. Last, choline/ethanolaminephosphotransferase catalyzes phosphatidylcholine biosynthesis from CDP-choline. It requires either magnesium or manganese ions as cofactors. A parallel Kennedy pathway forms phosphatidylethanolamine from ethanolamine - the only difference being a different enzyme, ethanolamine-phosphate cytidylyltransferase, catalyzing the second step. Phosphatidylethanolamine is also synthesized from phosphatidylserine in the mitochondrial membrane by phosphatidylserine decarboxylase. Phosphatidylethanolamine funnels into the methylation pathway in which phosphatidylethanolamine N-methyltransferase (PEMT) then catalyzes three sequential N-methylation steps to convert phosphatidylethanolamine to phosphatidylcholine. PEMT uses S-adenosyl-L-methionine as a methyl donor.

## References
PMID 10493918, PMID 15489334, PMID 22673903, PMID 2166941, PMID 8381041